blankName (saracardoso/Metabolic_Models): Arginine and proline metabolism
Organism: Homo sapiens
65 reactions and 53 genes.

1. MAR03809, EC 2.1.3.3
   citrulline + H+ + Pi → carbamoyl-phosphate + ornithine  (mitochondria)
   Genes: OTC
   Evidence: PMID 12788037, 893420 Closed in the default model.

2. MAR03807, EC 2.6.1.13
   AKG + ornithine ⇌ glutamate + L-glutamate 5-semialdehyde  (mitochondria)
   Genes: OAT
   Evidence: PMID 11465067, 3816496, 6819292

3. MAR03806, EC 1.5.1.12
   glutamate + 2 H+ + NADH ⇌ H2O + L-glutamate 5-semialdehyde + NAD+  (mitochondria)
   Genes: ALDH4A1
   Evidence: PMID 1286669, 2211729

4. MAR03895, EC 2.7.2.11
   ATP + glutamate → ADP + glutamyl-5-phosphate  (mitochondria)
   Genes: ALDH18A1
   Evidence: PMID 10736367, 8761662

5. MAR03897, EC 1.2.1.41
   glutamyl-5-phosphate + H+ + NADPH → L-glutamate 5-semialdehyde + NADP+ + Pi  (mitochondria)
   Genes: ALDH18A1
   Evidence: PMID 10736367, 8761662

6. MAR08416
   acetyl-CoA + glutamate → CoA + H+ + N-acetyl-L-glutamate  (mitochondria)
   Genes: NAGS Closed in the default model.

7. MAR03816, EC 3.5.3.1
   arginine + H2O → ornithine + urea  (cytosol)
   Genes: ARG2 or ARG1
   Evidence: PMID 12055339, 3583682, 743206, 9144563

8. MAR04212, EC 4.1.1.17
   H+ + ornithine → CO2 + putrescine  (cytosol)
   Genes: ODC1
   Evidence: PMID 10623504, 15670771, 6853503, 8608396

9. MAR04075, EC 2.5.1.16
   putrescine + S-adenosylmethioninamine → 5-methylthioadenosine + H+ + spermidine  (cytosol)
   Genes: SRM
   Evidence: PMID 2730590, 3109311

10. MAR05384, EC 2.4.2.28
   5-methylthioadenosine + Pi → adenine + methylthioribose-1p  (cytosol)
   Genes: MTAP
   Evidence: PMID 1903946, 415762, 5378381, 7732755

11. MAR04077, EC 2.5.1.16, 2.5.1.22
   S-adenosylmethioninamine + spermidine → 5-methylthioadenosine + H+ + spermine  (cytosol)
   Genes: SMS or SRM
   Evidence: PMID 2730590, 3109311

12. MAR06938, EC 2.3.1.57
   CoA + H+ + N1-acetylspermidine ⇌ acetyl-CoA + spermidine  (cytosol)
   Genes: SAT1 or SAT2
   Evidence: PMID 10978316

13. MAR06940
   CoA + H+ + N8-acetylspermidine ⇌ acetyl-CoA + spermidine  (cytosol)

14. MAR08603, EC 2.3.1.57
   acetyl-CoA + putrescine → CoA + H+ + N-acetylputrescine  (cytosol)
   Genes: SAT1 or SAT2

15. MAR08604, EC 1.4.3.4
   H2O + N-acetylputrescine + O2 → H+ + H2O2 + N4-acetylaminobutanal + NH3  (cytosol)
   Genes: AOC1 or MAOB or AOC3 or AOC2 or MAOA

16. MAR08605, EC 1.2.1.3
   H2O + N4-acetylaminobutanal + NAD+ → 4-acetamidobutanoate + 2 H+ + NADH  (cytosol)
   Genes: ALDH3A2 or ALDH2 or ALDH1B1 or ALDH9A1 or ALDH7A1

17. MAR06965, EC 2.5.1.46
   dehydrospermidine + H+ + NADH ⇌ NAD+ + spermidine  (cytosol)
   Genes: DHPS
   Evidence: PMID 9188485, 9188485, 9188485, 9188485

18. MAR08606, EC 1.4.3.22
   H2O + O2 + putrescine → 4-aminobutanal + H+ + H2O2 + NH3  (cytosol)
   Genes: AOC1 or AOC2 Closed in the default model.

19. MAR08425, EC 3.5.1.14
   H2O + N-acetylornithine ⇌ acetate + ornithine  (cytosol)
   Genes: ABHD14A-ACY1 or ACY1

20. MAR03832, EC 3.5.3.6
   arginine + H2O → citrulline + H+ + NH3  (cytosol) Closed in the default model.

21. MAR03956, EC 4.2.1.1
   CO2 + H2O → H+ + HCO3-  (mitochondria)
   Genes: CA5B or CA5A

22. MAR04073, EC 4.1.1.50
   H+ + SAM → CO2 + S-adenosylmethioninamine  (cytosol)
   Genes: AMD1
   Evidence: PMID 1764068

23. MAR04190, EC 1.14.13.39
   arginine + H+ + NADPH + O2 → H2O + N-(omega)-hydroxyarginine + NADP+  (cytosol)
   Genes: NOS2 or NOS1 or NOS3
   Evidence: PMID 11125020, 7515853 Closed in the default model.

24. MAR03993, EC 1.14.13.39
   2 N-(omega)-hydroxyarginine + NADPH + 2 O2 → 2 citrulline + H+ + 2 H2O + NADP+ + 2 NO  (cytosol)
   Genes: NOS2 or NOS1 or NOS3 Closed in the default model.

25. MAR04191, EC 4.1.1.19
   arginine + H+ → agmatine + CO2  (mitochondria)
   Genes: AZIN2
   Evidence: PMID 10800966, 14738999

26. MAR04424, EC 3.5.3.11
   agmatine + H2O → putrescine + urea  (mitochondria)
   Genes: AGMAT
   Evidence: PMID 11804860, 14648699

27. MAR04422, EC 4.1.1.17
   H+ + ornithine → CO2 + putrescine  (extracellular)
   Genes: ODC1
   Evidence: PMID 10623504, 15670771, 6853503, 8608396

28. MAR04423, EC 1.4.3.10, 1.4.3.6
   H2O + O2 + putrescine → 4-aminobutanal + H+ + H2O2 + NH3  (extracellular)
   Genes: AOC1 or AOC3 or AOC2
   Evidence: PMID 12072962, 15795708, 17006978, 6403048 Closed in the default model.

29. MAR04583, EC 2.1.1.2
   creatine + H+ + SAH ⇌ guanidinoacetate + SAM  (cytosol)
   Genes: GAMT
   Evidence: PMID 11165387, 12969151, 13192118, 15465786, 8547310

30. MAR06932, EC 1.4.3.6, 1.4.3.21, 1.4.3.22
   H2O + O2 + spermine → H+ + H2O2 + NH3 + spermine monoaldehyde  (extracellular)
   Genes: AOC1 or AOC3 or AOC2
   Evidence: PMID 7040832, 10047787 Closed in the default model.

31. MAR06935, EC 1.4.3.6, 1.4.3.21, 1.4.3.22
   H2O + O2 + spermine monoaldehyde → H+ + H2O2 + NH3 + spermine dialdehyde  (extracellular)
   Genes: AOC1 or AOC3 or AOC2
   Evidence: PMID 10047787, 7040832 Closed in the default model.

32. MAR06942, EC 1.4.3.6, 1.4.3.21, 1.4.3.22
   H2O + O2 + spermidine → H+ + H2O2 + NH3 + spermidine monoaldehyde 1  (extracellular)
   Genes: AOC1 or AOC3 or AOC2
   Evidence: PMID 10047787, 7040832 Closed in the default model.

33. MAR06948, EC 1.4.3.6, 1.4.3.21, 1.4.3.22
   H2O + O2 + spermidine monoaldehyde 1 → H+ + H2O2 + NH3 + spermidine dialdehyde  (extracellular)
   Genes: AOC1 or AOC3 or AOC2
   Evidence: PMID 7040832, 10047787 Closed in the default model.

34. MAR06945, EC 1.4.3.6, 1.4.3.21, 1.4.3.22
   H2O + O2 + spermidine → H+ + H2O2 + NH3 + spermidine monoaldehyde 2  (extracellular)
   Genes: AOC1 or AOC3 or AOC2
   Evidence: PMID 7040832, 10047787 Closed in the default model.

35. MAR06951, EC 1.4.3.6, 1.4.3.21, 1.4.3.22
   H2O + O2 + spermidine monoaldehyde 2 → H+ + H2O2 + NH3 + spermidine dialdehyde  (extracellular)
   Genes: AOC1 or AOC3 or AOC2
   Evidence: PMID 10047787, 7040832 Closed in the default model.

36. MAR06966, EC 2.5.1.46
   1,3-diaminopropane + 1-pyrroline ⇌ dehydrospermidine  (cytosol)
   Genes: DHPS
   Evidence: PMID 9188485, 9188485, 9188485, 9188485

37. MAR08426, EC 3.5.3.1
   arginine + H2O → ornithine + urea  (mitochondria)
   Genes: ARG2 or ARG1

38. MAR08427, EC 2.7.3.2
   ADP + creatine-phosphate + H+ → ATP + creatine  (mitochondria)
   Genes: CKM or CKMT2 or CKB or CKMT1A or CKMT1B Closed in the default model.

39. MAR08431
   creatine-phosphate → creatinine + Pi  (cytosol)

40. MAR08432, EC 1.5.8.3
   FAD + sarcosine + THF → 5,10-methylene-THF + FADH2 + glycine  (mitochondria)
   Genes: SARDH

41. 2, 3-Diketo-5-Methylthio-1-Phosphopentane Degradation Reaction
   2,3-diketo-5-methylthiopentyl-1-phosphate + H2O + O2 → 4-methylthio-2-oxobutanoic acid + formate + 2 H+ + Pi  (cytosol)
   Evidence: PMID 2543672 Closed in the default model.

42. MAR08607
   4-methylthio-2-oxobutanoic acid + glutamine + 2 H+ → glutamate + methionine  (cytosol) Closed in the default model.

43. L-Arginine, NADPH:Oxygen Oxidoreductase (Nitric-Oxide-Forming), EC 1.14.13.39
   arginine + 2 NADPH + 2 O2 → citrulline + 2 H2O + 2 NADP+ + NO  (cytosol)
   Genes: NOS2 or NOS1 or NOS3
   Evidence: PMID 11125020, 7515853

44. MAR03819, EC 1.5.1.12
   1-pyrroline-5-carboxylate + H+ + H2O → L-glutamate 5-semialdehyde  (cytosol)
   Genes: ALDH4A1 Closed in the default model.

45. MAR03820, EC 1.5.1.12
   1-pyrroline-5-carboxylate + H+ + H2O → L-glutamate 5-semialdehyde  (mitochondria)
   Genes: ALDH4A1
   Evidence: PMID 1286669, 2211729, 8621661 Closed in the default model.

46. MAR03833, EC 1.5.1.2
   1-pyrroline-5-carboxylate + 2 H+ + NADPH → NADP+ + proline  (cytosol)
   Genes: PYCR3 or PYCR2 or PYCR1 or LEFTY1
   Evidence: PMID 12514185, 2722838, 3768405, 6250440 Closed in the default model.

47. MAR04776, EC 1.14.11.2
   AKG + O2 + proline → CO2 + succinate + trans-4-hydroxy-L-proline  (cytosol)
   Genes: P4HA2 or P4HA1 or P4HA3 Closed in the default model.

48. MAR04778, EC 1.5.1.2
   NAD+ + trans-4-hydroxy-L-proline → 2 H+ + L-1-pyrroline-3-hydroxy-5-carboxylate + NADH  (cytosol)
   Genes: PYCR3 or PYCR2 or PYCR1 or LEFTY1
   Evidence: PMID 12514185, 3768405, 6250440, 675382 Closed in the default model.

49. MAR04780, EC 1.5.1.2
   NADP+ + trans-4-hydroxy-L-proline → 2 H+ + L-1-pyrroline-3-hydroxy-5-carboxylate + NADPH  (cytosol)
   Genes: PYCR3 or PYCR2 or PYCR1 or LEFTY1
   Evidence: PMID 12514185, 3768405, 6250440, 675382 Closed in the default model.

50. MAR08610, EC 1.5.99.8
   FAD + proline → 1-pyrroline-5-carboxylate + FADH2 + H+  (cytosol)
   Genes: PRODH2 Closed in the default model.

51. MAR03835, EC 1.5.1.2
   1-pyrroline-5-carboxylate + 2 H+ + NADH → NAD+ + proline  (cytosol)
   Genes: PYCR3 or PYCR2 or PYCR1 or LEFTY1
   Evidence: PMID 12376638, 12514185, 16730026, 3768405, 6250440, 9003320 Closed in the default model.

52. MAR03837, EC 1.5.1.2
   1-pyrroline-5-carboxylate + 2 H+ + NADH → NAD+ + proline  (mitochondria)
   Genes: PYCR3 or PYCR2 or PYCR1 or LEFTY1 Closed in the default model.

53. MAR04777, EC 1.14.11.2
   AKG + O2 + proline → CO2 + succinate + trans-4-hydroxy-L-proline  (mitochondria)
   Genes: P4HA2 or P4HA1 or P4HA3 Closed in the default model.

54. MAR04779, EC 1.5.1.2
   NAD+ + trans-4-hydroxy-L-proline → 2 H+ + L-1-pyrroline-3-hydroxy-5-carboxylate + NADH  (mitochondria)
   Genes: PYCR3 or PYCR2 or PYCR1 or LEFTY1
   Evidence: PMID 12514185, 3768405, 6250440, 675382

55. MAR04784, EC 1.5.1.12
   2 H2O + L-1-pyrroline-3-hydroxy-5-carboxylate + NAD+ → H+ + L-erythro-4-hydroxyglutamate + NADH  (mitochondria)
   Genes: ALDH4A1
   Evidence: PMID 1286669, 15535970, 2211729

56. MAR04786, EC 2.6.1.1, 2.6.1.23
   AKG + L-erythro-4-hydroxyglutamate → 4-hydroxy-2-oxoglutarate + glutamate  (mitochondria)
   Genes: GOT1 or GOT2

57. MAR04787, EC 4.1.3.16
   4-hydroxy-2-oxoglutarate → glyoxalate + pyruvate  (mitochondria)
   Genes: HOGA1

58. MAR08097, EC 1.5.1.12
   2 H+ + L-erythro-4-hydroxyglutamate + NADH → H2O + L-4-hydroxyglutamate semialdehyde + NAD+  (mitochondria)
   Genes: ALDH4A1 Closed in the default model.

59. MAR08098, EC 2.6.1.21
   L-erythro-4-hydroxyglutamate + OAA → 4-hydroxy-2-oxoglutarate + aspartate  (mitochondria)
   Genes: GOT2 Closed in the default model.

60. MAR04785, EC 1.5.1.12
   2 H2O + L-1-pyrroline-3-hydroxy-5-carboxylate + NADP+ → H+ + L-erythro-4-hydroxyglutamate + NADPH  (mitochondria)
   Genes: ALDH4A1
   Evidence: PMID 1286669, 2211729 Closed in the default model.

61. MAR08096, EC 1.5.1.12
   H+ + H2O + L-1-pyrroline-3-hydroxy-5-carboxylate → L-4-hydroxyglutamate semialdehyde  (mitochondria)
   Genes: ALDH4A1 Closed in the default model.

62. MAR04781, EC 1.5.1.2
   NADP+ + trans-4-hydroxy-L-proline → 2 H+ + L-1-pyrroline-3-hydroxy-5-carboxylate + NADPH  (mitochondria)
   Genes: PYCR3 or PYCR2 or PYCR1 or LEFTY1
   Evidence: PMID 12514185, 3768405, 6250440, 675382 Closed in the default model.

63. MAR08611, EC 1.5.99.8
   FAD + proline → 1-pyrroline-5-carboxylate + FADH2 + H+  (mitochondria)
   Genes: PRODH or PRODH2 Closed in the default model.

64. MAR03838, EC 1.5.99.8
   1-pyrroline-5-carboxylate + H+ + ubiquinol → proline + ubiquinone  (mitochondria)
   Genes: PRODH or PRODH2
   Evidence: PMID 18506409 Closed in the default model.

65. MAR08609, EC 1.5.1.2
   1-pyrroline-5-carboxylate + 2 H+ + NADPH → NADP+ + proline  (mitochondria)
   Genes: PYCR3 or PYCR2 or PYCR1 or LEFTY1 Closed in the default model.

Genes: ALDH4A1, OAT, OTC, ARG2, ARG1, PYCR3, PYCR2, PYCR1, LEFTY1, PRODH, PRODH2, ALDH18A1, CA5B, CA5A, NOS2, NOS1, NOS3, AMD1, SRM, SMS, AZIN2, ODC1, AOC1, AOC3, AOC2, AGMAT, GAMT, P4HA2, P4HA1, P4HA3, GOT1, GOT2, HOGA1, MTAP, SAT1, SAT2, DHPS, NAGS, ABHD14A-ACY1, ACY1, CKM, CKMT2, CKB, CKMT1A, CKMT1B, SARDH, MAOB, MAOA, ALDH3A2, ALDH2, ALDH1B1, ALDH9A1, ALDH7A1